Fatty acid oxidation in Homo sapiens (part 1 of 3)
Subsystem of blankName (saracardoso/Metabolic_Models), a genome-scale metabolic model of Homo sapiens. It holds 455 reactions and 65 genes.

1. Transport into the Mitochondria (Carnitine) (MAR00064)
   ocosatetraenoylcarnitine [cytosol] <-> ocosatetraenoylcarnitine [mitochondria]
   Genes: SLC25A20

2. Aldehyde Dehydrogenase (Pristanal, NAD) (MAR00067)
   H2O + NAD+ + 2(S)-pristanal -> 2 H+ + NADH + pristanic acid  (cytosol)
   Genes: ALDH3A2
   Evidence: PMID 11591435, 8528251

3. Fatty-Acid- Coenzyme A Ligase (MAR00739), EC 6.2.1.3
   ATP + CoA + pristanic acid -> AMP + PPi + Pristanoyl Coenzyme A  (cytosol)
   Genes: SLC27A2
   Evidence: PMID 11591435

4. Transport into the Mitochondria (Carnitine) (MAR00076)
   eicosanoylcarnitine [cytosol] <-> eicosanoylcarnitine [mitochondria]
   Genes: SLC25A20

5. C160 Transport into the Mitochondria (MAR00102)
   L-palmitoylcarnitine [cytosol] <-> L-palmitoylcarnitine [mitochondria]
   Genes: SLC25A20
   Evidence: PMID 14598172

6. C161 Transport into the Mitochondria (MAR00106), EC 2.3.1.21
   palmitoleoyl-carnitine [cytosol] <-> palmitoleoyl-carnitine [mitochondria]
   Genes: SLC25A20

7. C180 Transport into the Mitochondria (MAR00107)
   stearoylcarnitine [cytosol] <-> stearoylcarnitine [mitochondria]
   Genes: SLC25A20
   Evidence: PMID 14598172

8. Arachidonic Acid Transport into the Mitochondria (MAR00111)
   arachidonyl-carnitine [cytosol] <-> arachidonyl-carnitine [mitochondria]
   Genes: SLC25A20
   Evidence: PMID 14598172

9. C226 Transport into the Mitochondria (MAR00112)
   docosahexaenoylcarnitine [cytosol] -> docosahexaenoylcarnitine [mitochondria]
   Evidence: PMID 14598172 Closed in the default model.

10. Transport into the Mitochondria (Carnitine) (MAR00128)
   (7Z,10Z,13Z,16Z,19Z)-docosapentaenoylcarnitine [cytosol] <-> (7Z,10Z,13Z,16Z,19Z)-docosapentaenoylcarnitine [mitochondria]
   Genes: SLC25A20

11. Transport into the Mitochondria (Carnitine) (MAR00143), EC 3.5.4.12
   (4Z,7Z,10Z,13Z,16Z)-docosapentaenoylcarnitine [cytosol] <-> (4Z,7Z,10Z,13Z,16Z)-docosapentaenoylcarnitine [mitochondria]
   Genes: SLC25A20

12. Transport into the Mitochondria (Carnitine) (MAR00252)
   eicosatrienoylcarnitine [cytosol] <-> eicosatrienoylcarnitine [mitochondria]
   Genes: SLC25A20

13. Transport of 2, 6 Dimethylheptanoyl Carnitine, Mitochondrial (MAR00286), EC 2.5.1.1
   2,6-dimethylheptanoyl-carnitine [cytosol] -> 2,6-dimethylheptanoyl-carnitine [mitochondria] Closed in the default model.

14. 4, 8 Dimethylnonanoyl Carnitine Transport, Mitochondrial (MAR00315), EC 2.3.1.21
   4,8-dimethylnonanoylcarnitine [cytosol] -> 4,8-dimethylnonanoylcarnitine [mitochondria]
   Evidence: PMID 9299016, 9819701 Closed in the default model.

15. Transport of 8Z,11Z,14Z,17Z-Eicosatetraenoylcarnitine, Mitochondrial (MAR00451)
   (8Z,11Z,14Z,17Z)-eicosatetraenoylcarnitine [cytosol] <-> (8Z,11Z,14Z,17Z)-eicosatetraenoylcarnitine [mitochondria]
   Genes: SLC25A20

16. Fatty-Acid- Coenzyme A Ligase (MAR00737), EC 6.2.1.3
   ATP + CoA + elaidate -> (2E)-octadecenoyl-CoA + AMP + PPi  (cytosol)
   Genes: ACSL1
   Evidence: PMID 15292367 Closed in the default model.

17. Carnitine O-Palmitoyltransferase (MAR00452), EC 2.3.1.21
   (2E)-octadecenoyl-CoA + L-carnitine -> (9E)-octadecenoylcarnitine + CoA  (cytosol)
   Genes: CPT1A or CPT1C or CPT1B Closed in the default model.

18. Transport of (9E)-Octadecenoylcarnitine, Mitochondrial (MAR00465), EC 2.3.1.21
   (9E)-octadecenoylcarnitine [cytosol] <-> (9E)-octadecenoylcarnitine [mitochondria]
   Genes: SLC25A20

19. Carnitine Transferase (MAR00455), EC 2.6.1.1
   (9E)-octadecenoylcarnitine + CoA <-> (2E)-octadecenoyl-CoA + L-carnitine  (mitochondria)
   Genes: CPT2

20. Beta Oxidation Fatty Acid (MAR00778), EC 4.2.1.74
   (2E)-octadecenoyl-CoA + 5 CoA + 4 FAD + 5 H2O + 5 NAD+ -> 5 acetyl-CoA + 4 FADH2 + 5 H+ + 5 NADH + octanoyl-CoA  (mitochondria)
   Genes: ACADM or ACADS

21. Acetyl Coenzyme A C-Acyltransferase (MAR03381), EC 2.3.1.16
   CoA + 3-Oxo-Cis-8-Tetradecenoyl Coenzyme A <-> acetyl-CoA + Cis-6-Dodecenoyl Coenzyme A  (mitochondria)
   Genes: HADHA or HADHB or ACAA2
   Evidence: PMID 10407780, 7775433

22. Acyl Coenzyme A Oxidase (MAR03997), EC 1.3.3.6
   O2 + Cis-6-Dodecenoyl Coenzyme A -> H2O2 + trans,cis-lauro-2,6-dienoyl-CoA  (mitochondria)
   Genes: ACOX1
   Evidence: PMID 11356164, 7775433

23. Beta Oxidation of Med/Long Chain Fatty Acid (MAR01009), EC 1.3.99.3
   3 CoA + 3 FAD + 3 H2O + 3 NAD+ + octanoyl-CoA -> 4 acetyl-CoA + 3 FADH2 + 3 H+ + 3 NADH  (mitochondria)
   Genes: ACADM or ACADS
   Evidence: PMID 2565344, 3035565

24. Trans-Oct-2-Enoyl Coenzyme A Reductase (MAR02148), EC 1.3.1.38
   NADP+ + octanoyl-CoA -> (2E)-octenoyl-CoA + H+ + NADPH  (mitochondria)
   Genes: PECR or MECR
   Evidence: PMID 12654921 Closed in the default model.

25. Acyl-CoA Oxidase (MAR02369), EC 1.3.3.6
   octanoyl-CoA + ubiquinone -> (2E)-octenoyl-CoA + ubiquinol  (mitochondria)
   Genes: ACOX3 or ACOX1
   Evidence: PMID 17603022, 1774065, 3597357, 6240978, 7876265

26. Fatty Acid Beta Oxidation (C8->C6), Mitochondrial (MAR06329)
   CoA + FAD + H2O + NAD+ + octanoyl-CoA -> acetyl-CoA + FADH2 + H+ + hexanoyl-CoA + NADH  (mitochondria)
   Genes: ACADM and ECHS1 and HADH and ACAA2
   Evidence: PMID 20195903, 20490924, 17143551

27. Acyl-CoA Oxidase (MAR02372), EC 1.3.3.6
   hexanoyl-CoA + ubiquinone -> (2E)-hexenoyl-CoA + ubiquinol  (mitochondria)
   Genes: ACOX3 or ACOX1
   Evidence: PMID 17603022, 1774065, 3597357, 6240978, 7876265

28. Trans-Hex-2-Enoyl Coenzyme A Reductase (MAR02207), EC 1.3.1.38
   (2E)-hexenoyl-CoA + H+ + NADPH -> hexanoyl-CoA + NADP+  (mitochondria)
   Genes: PECR or MECR
   Evidence: PMID 12654921 Closed in the default model.

29. Fatty Acid Beta Oxidation (C6->C4), Mitochondrial (MAR06283)
   CoA + FAD + H2O + hexanoyl-CoA + NAD+ -> acetyl-CoA + butyryl-CoA + FADH2 + H+ + NADH  (mitochondria)
   Genes: ACADM and ECHS1 and HADH and ACAA2
   Evidence: PMID 20195903, 20490924, 17143551

30. Fatty Acid Beta Oxidation (C4->C2), Mitochondrial (MAR05449)
   butyryl-CoA + CoA + FAD + H2O + NAD+ -> 2 acetyl-CoA + FADH2 + H+ + NADH  (mitochondria)
   Genes: ACADS and ECHS1 and HADH and ACAA2
   Evidence: PMID 20195903, 20490924, 17143551 Closed in the default model.

31. Acyl-Coenzyme A Hydrolase, Mitochondrial (MAR10374)
   H2O + hexanoyl-CoA -> CoA + H+ + Hexanoate (N-C6:0)  (mitochondria) Closed in the default model.

32. Fatty Acid Beta Oxidation (C6:1->C4:0), Mitochondrial (MAR06279)
   (2E)-hexenoyl-CoA + CoA + H2O + NAD+ -> acetyl-CoA + butyryl-CoA + H+ + NADH  (mitochondria)
   Genes: ECHS1 and HADH and ACAA2
   Evidence: PMID 20195903, 20490924, 17143551

33. C161 Transport into the Mitochondria (MAR00104), EC 2.3.1.21
   CoA + hexadecenoylcarnitine(9) <-> (2E)-hexadecenoyl-CoA + L-carnitine  (mitochondria)
   Genes: CPT2

34. Beta Oxidation Fatty Acid (MAR00764), EC 4.2.1.74
   (2E)-hexadecenoyl-CoA + 4 CoA + 3 FAD + 4 H2O + 4 NAD+ -> 4 acetyl-CoA + 3 FADH2 + 4 H+ + 4 NADH + octanoyl-CoA  (mitochondria)
   Genes: ACADM or ACADS

35. Trans-Hexadec-2-Enoyl Coenzyme A Reductase (MAR02028), EC 1.3.1.38
   NADP+ + palmitoyl-CoA <-> (2E)-hexadecenoyl-CoA + H+ + NADPH  (mitochondria)
   Genes: PECR or MECR
   Evidence: PMID 12654921

36. Transport of Octadecenoyl Coenzyme A into Mitochondrial Matrix (MAR00109), EC 2.3.1.21
   CoA + octadecenoylcarnitine(5) <-> L-carnitine + oleoyl-CoA  (mitochondria)
   Genes: CPT2
   Evidence: PMID 1528846, 1988962

37. Carnitine Transferase (MAR01489)
   CoA + Alpha-Linolenyl Carnitine <-> L-carnitine + linolenoyl-CoA  (mitochondria)
   Genes: CPT2

38. Carnitine Transferase (MAR01736)
   CoA + (9Z,12Z,15Z,18Z,21Z)-tetracosapentaenoylcarnitine <-> L-carnitine + (9Z,12Z,15Z,18Z,21Z)-tetracosapentaenoyl-CoA  (mitochondria)
   Genes: CPT2

39. Carnitine Transferase (MAR01757)
   CoA + (6Z,9Z,12Z,15Z,18Z)-tetracosapentaenoylcarnitine <-> L-carnitine + (6Z,9Z,12Z,15Z,18Z)-tetracosapentaenoyl-CoA  (mitochondria)
   Genes: CPT2

40. Carnitine Transferase (MAR01773), EC 3.6.1.15
   CoA + (9Z,12Z,15Z,18Z)-tetracosatetraenoylcarnitine <-> L-carnitine + (9Z,12Z,15Z,18Z)-tetracosatetraenoyl-CoA  (mitochondria)
   Genes: CPT2

41. Active Transport (MAR02340)
   L-carnitine [mitochondria] + propanoyl-CoA [cytosol] -> L-carnitine [cytosol] + propanoyl-CoA [mitochondria]
   Evidence: PMID 12133002, 4475632, 5810070 Closed in the default model.

42. Carnitine O-Palmitoyltransferase (MAR00103), EC 2.3.1.21
   L-carnitine + (2E)-hexadecenoyl-CoA -> CoA + hexadecenoylcarnitine(9)  (cytosol)
   Genes: CPT1A or CPT1C or CPT1B Closed in the default model.

43. C161 Transport into the Mitochondria (MAR00105), EC 2.3.1.21
   hexadecenoylcarnitine(9) [cytosol] <-> hexadecenoylcarnitine(9) [mitochondria]
   Genes: SLC25A20

44. Transport of Octadecenoyl Coenzyme A into Mitochondrial Matrix (MAR00108), EC 2.3.1.21
   L-carnitine + oleoyl-CoA -> CoA + octadecenoylcarnitine(5)  (cytosol)
   Genes: CPT1A or CPT1C or CPT1B
   Evidence: PMID 1988962 Closed in the default model.

45. C181 Transport into the Mitochondria (MAR00110), EC 2.3.1.21
   octadecenoylcarnitine(5) [cytosol] <-> octadecenoylcarnitine(5) [mitochondria]
   Genes: SLC25A20
   Evidence: PMID 14598172

46. Carnitine Octadecenoyl Transferase (MAR11310)
   CoA + octadecenoylcarnitine(5) -> L-carnitine + oleoyl-CoA  (cytosol)
   Evidence: PMID 21749716 Closed in the default model.

47. Carnitine O-Palmitoyltransferase (MAR01488), EC 2.3.1.21
   L-carnitine + linolenoyl-CoA <-> CoA + Alpha-Linolenyl Carnitine  (cytosol)
   Genes: CPT1A or CPT1C or CPT1B

48. Transport into the Mitochondria (Carnitine) (MAR01491)
   Alpha-Linolenyl Carnitine [cytosol] <-> Alpha-Linolenyl Carnitine [mitochondria]
   Genes: SLC25A20

49. Production of Decanoylcarnitine (MAR04457)
   decanoyl-CoA + L-carnitine <-> CoA + Decanoyl Carnitine  (cytosol)
   Genes: CPT1A or CPT1C or CPT1B
   Evidence: PMID 18767270, 18075239

50. Transport of Decanoyl Carnitine into Extra Cellular Space (MAR04478)
   Decanoyl Carnitine [cytosol] -> Decanoyl Carnitine [extracellular]
   Evidence: PMID 19720082 Closed in the default model.

51. Production of Sebacoylcarnitine (MAR04491)
   L-carnitine + Sebacoyl Coenzyme A -> CoA + Sebacoyl Carnitine  (cytosol)
   Genes: CPT1A or CPT1C or CPT1B
   Evidence: PMID 20173117 Closed in the default model.

52. Transport of Sebacoyl Carnitine into Cytosol (MAR04479)
   Sebacoyl Carnitine [peroxisome] <-> Sebacoyl Carnitine [cytosol]
   Genes: SLC25A20
   Evidence: PMID 18264800

53. Transport of Sebacoyl Carnitine into Extra Cellular Space (MAR04502)
   Sebacoyl Carnitine [cytosol] -> Sebacoyl Carnitine [extracellular]
   Evidence: PMID 6959231, 3119938 Closed in the default model.

54. Production of 3-Ohdecanoylcarnitinec (MAR04504)
   L-carnitine + (S)-hydroxydecanoyl-CoA <-> CoA + 3-Hydroxydecanoylcarnitine  (cytosol)
   Genes: CPT1A or CPT1C or CPT1B
   Evidence: PMID 10657396, 15794660

55. Transport of 3-Hydroxydecanoyl Carnitine into Extra Cellular Space (MAR04800)
   3-Hydroxydecanoylcarnitine [cytosol] -> 3-Hydroxydecanoylcarnitine [extracellular]
   Evidence: PMID 19720082 Closed in the default model.

56. Production of Dodecanoylcarnitine (MAR04506)
   lauroyl-CoA + L-carnitine -> CoA + Lauroyl Carnitine  (cytosol)
   Genes: CPT1A or CPT1C or CPT1B
   Evidence: PMID 12828998, 9498103, 3955080 Closed in the default model.

57. Transport of Lauroyl Carnitine into Extra Cellular Space (MAR04795)
   Lauroyl Carnitine [cytosol] -> Lauroyl Carnitine [extracellular]
   Evidence: PMID 21463612, 12828998, 9498103, 20026021 Closed in the default model.

58. Production of 3-Ohdodecanoylcarnitinec (MAR04522)
   L-carnitine + (S)-3-hydroxydodecanoyl-CoA <-> CoA + 3-Hydroxydodecanoylcarnitine  (cytosol)
   Genes: CPT1A or CPT1C or CPT1B
   Evidence: PMID 10657396, 15794660

59. Transport of 3-Hydroxydodecanoyl Carnitine into Extra Cellular Space (MAR04794)
   3-Hydroxydodecanoylcarnitine [cytosol] -> 3-Hydroxydodecanoylcarnitine [extracellular]
   Evidence: PMID 15535801 Closed in the default model.

60. Production of Myristoylcarnitine (MAR04562)
   L-carnitine + myristoyl-CoA <-> CoA + tetradecanoylcarnitine  (cytosol)
   Genes: CPT1A or CPT1C or CPT1B
   Evidence: PMID 19137688, 15653102, 12403251

61. Production of 3-Hydroxytetradecenoyl Carnitine (MAR04571)
   L-carnitine + 3-Hydroxy Tetradecenoyl-7 Coenzyme A <-> CoA + 3-Hydroxy Tetradecenoyl-7-Carnitine  (cytosol)
   Genes: CPT1A or CPT1C or CPT1B
   Evidence: PMID 21281499

62. Excretion of 3-Hydroxy Tetradecenoyl-7-Carnitine (MAR04576)
   3-Hydroxy Tetradecenoyl-7-Carnitine [cytosol] -> 3-Hydroxy Tetradecenoyl-7-Carnitine [extracellular]
   Evidence: PMID 21281499 Closed in the default model.

63. Production of Tetradecadienoylcarnitine (MAR04581)
   L-carnitine + Tetradecadienoyl Coenzyme A -> CoA + Tetradecadienoyl Carnitine  (cytosol)
   Genes: CPT1A or CPT1C or CPT1B
   Evidence: PMID 11433098 Closed in the default model.

64. Transport of Tetradecadienoyl Carnitine into Extra Cellular Space (MAR06856)
   Tetradecadienoyl Carnitine [cytosol] -> Tetradecadienoyl Carnitine [extracellular]
   Evidence: PMID 19720082 Closed in the default model.

65. Production of 3-Hydroxytetradeca Dienoyl Carnitine (MAR04598)
   L-carnitine + 3-Hydroxy Trans5,8Tetradecadienoyl Coenzyme A <-> CoA + 3-Hydroxy Trans5,8Tetradecadienoyl Carnitine  (cytosol)
   Genes: CPT1A or CPT1C or CPT1B
   Evidence: PMID 21281499

66. Excretion of 3-Hydroxy Trans5,8Tetradecadienoyl Carnitine (MAR04609)
   3-Hydroxy Trans5,8Tetradecadienoyl Carnitine [cytosol] -> 3-Hydroxy Trans5,8Tetradecadienoyl Carnitine [extracellular]
   Evidence: PMID 21281499 Closed in the default model.

67. Production of 3-Hydroxytetradecanoylcarnitine (MAR04610)
   L-carnitine + (S)-3-hydroxytetradecanoyl-CoA <-> CoA + 3-Hydroxy-Tetradecanoyl Carnitine  (cytosol)
   Genes: CPT1A or CPT1C or CPT1B
   Evidence: PMID 15896654

68. Transport of 3-Hydroxy-Tetradecanoyl Carnitine into Extra Cellular Space (MAR06590)
   3-Hydroxy-Tetradecanoyl Carnitine [cytosol] -> 3-Hydroxy-Tetradecanoyl Carnitine [extracellular]
   Evidence: PMID 20583174 Closed in the default model.

69. Production of 3-Hydroxyhexadecenoylcarnitine (MAR04613)
   L-carnitine + 3-Hydroxyhexadecenoyl Coenzyme A <-> CoA + 3-Hydroxyhexadecenoylcarnitine  (cytosol)
   Genes: CPT1A or CPT1C or CPT1B
   Evidence: PMID 15794660

70. Transport of 3-Hydroxyhexadecenoyl Carnitine into Extra Cellular Space (MAR06494)
   3-Hydroxyhexadecenoylcarnitine [cytosol] -> 3-Hydroxyhexadecenoylcarnitine [extracellular]
   Evidence: PMID 19720082 Closed in the default model.

71. Production of 3-Hydroxy Hexadecadienoyl Carnitine (MAR04620)
   L-carnitine + 3-Hydroxy Trans7,10-Hexadecadienoyl Coenzyme A <-> CoA + 3-Hydroxy Trans7,10-Hexadecadienoyl Carnitine  (cytosol)
   Genes: CPT1A or CPT1C or CPT1B
   Evidence: PMID 21281499

72. Excretion of 3-Hydroxy Trans7,10-Hexadecadienoyl Carnitine (MAR04622)
   3-Hydroxy Trans7,10-Hexadecadienoyl Carnitine [cytosol] -> 3-Hydroxy Trans7,10-Hexadecadienoyl Carnitine [extracellular]
   Evidence: PMID 21281499

73. Production of Hexadecanedioylcarnitine (MAR04624)
   L-carnitine + Hexadecanedioyl Coenzyme A <-> CoA + Hexadecanedioic Acid Mono-L-Carnitine Ester  (cytosol)
   Genes: CPT1A or CPT1C or CPT1B
   Evidence: PMID 20173117

74. Transport of Hexadecanedioic Acid Mono-L-Carnitine Ester into Extra Cellular Space (MAR04626)
   Hexadecanedioic Acid Mono-L-Carnitine Ester [cytosol] -> Hexadecanedioic Acid Mono-L-Carnitine Ester [extracellular]
   Evidence: PMID 2064600 Closed in the default model.

75. Production of 3-Hydroxyhexadecanoylcarnitinec (MAR04634)
   L-carnitine + 3-Hydroxyhexadecanoyl Coenzyme A <-> CoA + 3-Hydroxyhexadecanoylcarnitine  (cytosol)
   Genes: CPT1A or CPT1C or CPT1B
   Evidence: PMID 15794660

76. Transport of 3-Hydroxyhexadecanoyl Carnitine into Extra Cellular Space (MAR06497)
   3-Hydroxyhexadecanoylcarnitine [cytosol] -> 3-Hydroxyhexadecanoylcarnitine [extracellular]
   Evidence: PMID 19720082 Closed in the default model.

77. Production of 3-Hydroxyoctadecadienoylcarnitine (MAR04638)
   L-carnitine + 3-Hydroxyoctadecadienoyl Coenzyme A <-> CoA + 3-Hydroxyoctadecadienoylcarnitine  (cytosol)
   Genes: CPT1A or CPT1C or CPT1B
   Evidence: PMID 15794660

78. Transport of 3-Hydroxyoctadecadienoyl Carnitine into Extra Cellular Space (MAR06541)
   3-Hydroxyoctadecadienoylcarnitine [cytosol] -> 3-Hydroxyoctadecadienoylcarnitine [extracellular] Closed in the default model.

79. Production of 3-Hydroxyoctadecanoylcarnitine (MAR04639)
   L-carnitine + (S)-3-Hydroxyoctadecanoyl Coenzyme A <-> CoA + 3-Hydroxyoctadecanoyl Carnitine  (cytosol)
   Genes: CPT1A or CPT1C or CPT1B
   Evidence: PMID 7977144

80. Transport of 3-Hydroxyoctadecanoyl Carnitine into Extra Cellular Space (MAR06582)
   3-Hydroxyoctadecanoyl Carnitine [cytosol] -> 3-Hydroxyoctadecanoyl Carnitine [extracellular]
   Evidence: PMID 19720082 Closed in the default model.

81. Production of 3-Hydroxybytyryl Carnitinec (MAR04671)
   L-carnitine + (R)-3-hydroxybutanoyl-CoA <-> CoA + 3-Hydroxy Butyryl Carnitine  (cytosol)
   Genes: CPT1A or CPT1C or CPT1B
   Evidence: PMID 17442642

82. Transport of 3-Hydroxy Butyryl Carnitine into Extra Cellular Space (MAR04455)
   3-Hydroxy Butyryl Carnitine [cytosol] -> 3-Hydroxy Butyryl Carnitine [extracellular]
   Evidence: PMID 20157782, 17347912, 11489939 Closed in the default model.

83. Production of Isovalerylcarnitine (MAR04707)
   L-carnitine + isovaleryl-CoA <-> CoA + Isovaleryl Carnitine  (cytosol)
   Genes: CPT1A or CPT1C or CPT1B
   Evidence: PMID 20807522, 20591710

84. Transport of Isovaleryl Carnitine into the Extra Cellular Space (MAR06594)
   Isovaleryl Carnitine [cytosol] -> Isovaleryl Carnitine [extracellular]
   Evidence: PMID 19720082 Closed in the default model.

85. Production of Tiglylcarnitine (MAR04711)
   L-carnitine + tiglyl-CoA <-> CoA + Tiglyl Carnitine  (cytosol)
   Genes: CPT1A or CPT1C or CPT1B
   Evidence: PMID 8930414, 14518824

86. Transport of Tiglyl Carnitine into the Extra Cellular Fluid (MAR06858)
   Tiglyl Carnitine [cytosol] -> Tiglyl Carnitine [extracellular]
   Evidence: PMID 20157782 Closed in the default model.

87. Production of Hexanoylcarnitine (MAR04719)
   hexanoyl-CoA + L-carnitine -> CoA + Hexanoyl Carnitine  (cytosol)
   Genes: CPT1A or CPT1C or CPT1B
   Evidence: PMID 8214594, 8496747, 8491807 Closed in the default model.

88. Transport of Hexanoyl Carnitine into the Extra Cellular Fluid (MAR04724)
   Hexanoyl Carnitine [cytosol] -> Hexanoyl Carnitine [extracellular]
   Evidence: PMID 19720082 Closed in the default model.

89. Production of Adipoylcarnitine (MAR04745)
   L-carnitine + Adipoyl Coenzyme A -> CoA + Adipoyl Carnitine  (cytosol)
   Genes: CPT1A or CPT1C or CPT1B Closed in the default model.

90. Transport of Adipoyl Carnitine into Cytosol (MAR04728)
   Adipoyl Carnitine [peroxisome] <-> Adipoyl Carnitine [cytosol]
   Genes: SLC25A20
   Evidence: PMID 18264800

91. Transport of Adipoyl Carnitine into the Extra Cellular Fluid (MAR04747)
   Adipoyl Carnitine [cytosol] -> Adipoyl Carnitine [extracellular]
   Evidence: PMID 19720082 Closed in the default model.

92. Production of Suberylcarnitine (MAR04759)
   L-carnitine + Suberyl Coenzyme A -> CoA + Suberyl Carnitine  (cytosol)
   Genes: CPT1A or CPT1C or CPT1B Closed in the default model.

93. Transport of Suberyl Carnitine into the Extra Cellular Space (MAR04761)
   Suberyl Carnitine [cytosol] -> Suberyl Carnitine [extracellular]
   Evidence: PMID 6959231 Closed in the default model.

94. Transport of Suberyl Carnitine into Cytosol (MAR06825)
   Suberyl Carnitine [peroxisome] <-> Suberyl Carnitine [cytosol]
   Genes: SLC25A20
   Evidence: PMID 18264800

95. Formation of Dodecanedioyl Carnitine (MAR05104)
   L-carnitine + Dodecanedioyl Coenzyme A -> CoA + Dodecanedioyl Carnitine  (cytosol)
   Genes: CPT1A or CPT1C or CPT1B
   Evidence: PMID 16146704 Closed in the default model.

96. Excretion of Dodecanedioyl Carnitine (MAR04517)
   Dodecanedioyl Carnitine [cytosol] -> Dodecanedioyl Carnitine [extracellular]
   Evidence: PMID 16146704 Closed in the default model.

97. Transport of Dodecanedioyl Carnitine into Cytosol (MAR05103)
   Dodecanedioyl Carnitine [peroxisome] <-> Dodecanedioyl Carnitine [cytosol]
   Genes: SLC25A20
   Evidence: PMID 18264800

98. Malonylcoa->Malonylcarnitine (MAR05434)
   L-carnitine + malonyl-CoA -> CoA + Malonyl Carnitine  (cytosol)
   Genes: CPT1A or CPT1C or CPT1B
   Evidence: PMID 12651823, 18192268 Closed in the default model.

99. Transport of Malonyl Carnitine into Extra Cellular Space (MAR04653)
   Malonyl Carnitine [cytosol] -> Malonyl Carnitine [extracellular]
   Evidence: PMID 19720082 Closed in the default model.

100. Succ->C4Dcc (MAR05456)
   L-carnitine + succinyl-CoA <-> CoA + Succinyl Carnitine  (cytosol)
   Genes: CPT1A or CPT1C or CPT1B
   Evidence: PMID 15060085

101. Transport of Succinyl Carnitine into Cytosol (MAR04661)
   Succinyl Carnitine [peroxisome] <-> Succinyl Carnitine [cytosol]
   Genes: SLC25A20
   Evidence: PMID 18264800

102. Transport of Succinyl Carnitine into the Extra Cellular Space (MAR04669)
   Succinyl Carnitine [cytosol] -> Succinyl Carnitine [extracellular]
   Evidence: PMID 9266369 Closed in the default model.

103. Production of Glutaryl Carnitine (MAR05991)
   H+ + L-carnitine + glutaryl-CoA <-> CoA + Glutaryl Carnitine  (cytosol)
   Genes: CPT1A or CPT1C or CPT1B
   Evidence: PMID 16602100

104. Transport of Glutaryl Carnitine into the Extra Cellular Fluid (MAR04713)
   Glutaryl Carnitine [cytosol] -> Glutaryl Carnitine [extracellular]
   Evidence: PMID 19720082 Closed in the default model.

105. (3-Hydroxyisovalerylcoa->3-Hydroxyisovalerylcarnitine) (MAR06278)
   L-carnitine + 3-Hydroxyisovaleryl Coenzyme A <-> CoA + 3-Hydroxy-Isovaleryl Carnitine  (cytosol)
   Genes: CPT1A or CPT1C or CPT1B
   Evidence: PMID 8582058

106. Transport of 3-Hydroxy-Isovaleryl Carnitine into Extra Cellular Space (MAR06504)
   3-Hydroxy-Isovaleryl Carnitine [cytosol] -> 3-Hydroxy-Isovaleryl Carnitine [extracellular]
   Evidence: PMID 19720082 Closed in the default model.

107. Transport of 11-Octadecenoyl Carnitine into the Mitochondrial Matrix (MAR06598)
   L-carnitine + 11-Octadecenoyl Coenzyme A <-> CoA + 11-Octadecenoyl Carnitine  (cytosol)
   Genes: CPT1A or CPT1C or CPT1B

108. Transport of 11-Octadecenoyl Carnitine into the Mitochondrial Matrix (MAR06599)
   11-Octadecenoyl Carnitine [cytosol] <-> 11-Octadecenoyl Carnitine [mitochondria]
   Genes: SLC25A20

109. Transport of 11-Octadecenoyl Carnitine into the Mitochondrial Matrix (MAR06600)
   CoA + 11-Octadecenoyl Carnitine <-> L-carnitine + 11-Octadecenoyl Coenzyme A  (mitochondria)
   Genes: CPT2

110. Beta Oxidation Fatty Acid (MAR00780), EC 4.2.1.74
   5 CoA + 4 FAD + 5 H2O + 5 NAD+ + 11-Octadecenoyl Coenzyme A -> 5 acetyl-CoA + 4 FADH2 + 5 H+ + 5 NADH + octanoyl-CoA  (mitochondria)
   Genes: ACADM or ACADS

111. Fatty Acid Beta Oxidation (C18:1->C16:1), Mitochondrial (MAR05345)
   CoA + FAD + H2O + NAD+ + 11-Octadecenoyl Coenzyme A -> acetyl-CoA + FADH2 + H+ + NADH + palmitoleoyl-CoA  (mitochondria)
   Genes: ACADVL and HADHA and HADHB
   Evidence: PMID 20195903, 20490924, 17143551

112. Beta Oxidation Fatty Acid (MAR00772), EC 4.2.1.74
   4 CoA + 3 FAD + 4 H2O + 4 NAD+ + palmitoleoyl-CoA -> 4 acetyl-CoA + 3 FADH2 + 4 H+ + 4 NADH + octanoyl-CoA  (mitochondria)
   Genes: ACADM or ACADS

113. Fatty Acid Beta Oxidation (C16:1->C14:1), Mitochondrial (MAR05188)
   CoA + FAD + H2O + NAD+ + palmitoleoyl-CoA -> acetyl-CoA + FADH2 + H+ + NADH + 7-Tetradecenoyl Coenzyme A  (mitochondria)
   Genes: ACADVL and HADHA and HADHB
   Evidence: PMID 20195903, 20490924, 17143551

114. Fatty Acid Beta Oxidation (C14:1->C12:1), Mitochondrial (MAR05111)
   CoA + FAD + H2O + NAD+ + 7-Tetradecenoyl Coenzyme A -> acetyl-CoA + FADH2 + H+ + NADH + 5-Dodecenoyl Coenzyme A  (mitochondria)
   Genes: ACADVL and HADHA and HADHB
   Evidence: PMID 20195903, 20490924, 17143551

115. Fatty Acid Beta Oxidation (C12:1->C10:1), Mitochondrial (MAR05044)
   CoA + FAD + H2O + NAD+ + 5-Dodecenoyl Coenzyme A -> acetyl-CoA + FADH2 + H+ + NADH + trans-3-decenoyl-CoA  (mitochondria)
   Genes: ACADM and ECHS1 and HADH and ACAA2
   Evidence: PMID 20195903, 20490924, 17143551

116. Fatty Acid Beta Oxidation (C14:1->C14:1Oh), Mitochondrial (MAR05120)
   FAD + H2O + 7-Tetradecenoyl Coenzyme A -> FADH2 + 3-Hydroxy Tetradecenoyl-7 Coenzyme A  (mitochondria)
   Genes: ACADVL and HADHA
   Evidence: PMID 21281499

117. Transport of 3-Hydroxytetradecenoyl Coenzyme A from Mitochondria into Cytosol (MAR04566)
   3-Hydroxy Tetradecenoyl-7 Coenzyme A [mitochondria] <-> 3-Hydroxy Tetradecenoyl-7 Coenzyme A [cytosol]
   Genes: DBI
   Evidence: PMID 20511713, 11859412, 16908521, 8001684

118. Production of 3-Hydroxyhexadecenoylcoa (MAR05190)
   FAD + H2O + palmitoleoyl-CoA -> FADH2 + 3-Hydroxyhexadecenoyl Coenzyme A  (mitochondria)
   Genes: ACADVL and HADHA
   Evidence: PMID 9510849, 10657369

119. Transport of 3-Hydroxyhexadecenoylcoa from Mitochondria into the Cytosol (MAR06493)
   3-Hydroxyhexadecenoyl Coenzyme A [mitochondria] <-> 3-Hydroxyhexadecenoyl Coenzyme A [cytosol]
   Genes: DBI
   Evidence: PMID 20511713, 11859412, 16908521, 8001684

120. Beta Oxidation of Fatty Acid (MAR00789), EC 4.2.1.74
   5 CoA + 2 FAD + 5 H2O + linolenoyl-CoA + 5 NAD+ -> 5 acetyl-CoA + 2 FADH2 + 5 H+ + 5 NADH + octanoyl-CoA  (mitochondria)
   Genes: ACADM or ACADS

121. Fatty Acid Beta Oxidation (C18:3->C16:3), Mitochondrial (MAR05359)
   CoA + FAD + H2O + linolenoyl-CoA + NAD+ -> acetyl-CoA + FADH2 + H+ + NADH + 7,10,13-Hexadecatrienoyl Coenzyme A  (mitochondria)
   Genes: ACADVL and HADHA and HADHB
   Evidence: PMID 20195903, 20490924, 17143551

122. Fatty Acid Beta Oxidation (C16:3->C14:3), Mitochondrial (MAR05194)
   CoA + FAD + H2O + NAD+ + 7,10,13-Hexadecatrienoyl Coenzyme A -> acetyl-CoA + FADH2 + H+ + NADH + 5,8,11-Tetradecatrienoyl Coenzyme A  (mitochondria)
   Genes: ACADVL and HADHA and HADHB
   Evidence: PMID 20195903, 20490924, 17143551

123. Fatty Acid Beta Oxidation (C14:3->C12:3), Mitochondrial (MAR05177)
   CoA + FAD + H2O + NAD+ + 5,8,11-Tetradecatrienoyl Coenzyme A -> acetyl-CoA + FADH2 + H+ + NADH + 3,6,9-Dodecatrienoyl Coenzyme A  (mitochondria)
   Genes: ACADVL and HADHA and HADHB
   Evidence: PMID 20195903, 20490924, 17143551

124. Isomerization (C12:3), Mitochondrial (MAR05090)
   3,6,9-Dodecatrienoyl Coenzyme A -> 2,6,9-Dodecatrienoyl Coenzyme A  (mitochondria)
   Genes: ECI1
   Evidence: PMID 15351645

125. Fatty Acid Beta Oxidation (C12:3->C10:2), Mitochondrial (MAR05083)
   CoA + H2O + NAD+ + 2,6,9-Dodecatrienoyl Coenzyme A -> acetyl-CoA + H+ + NADH + 4,7-Decadienoyl Coenzyme A  (mitochondria)
   Genes: ECHS1 and HADH and ACAA2
   Evidence: PMID 20195903, 20490924, 17143551

126. Fatty Acid Beta Oxidation (C10:2->C10:3), Mitochondrial (MAR04978)
   FAD + 4,7-Decadienoyl Coenzyme A -> FADH2 + 2,4,7-Decatrienoyl Coenzyme A  (mitochondria)
   Genes: ACADM
   Evidence: PMID 15337167

127. Fatty Acid Beta Oxidation (C10:3->C10:2), Mitochondrial (MAR05001)
   H+ + NADPH + 2,4,7-Decatrienoyl Coenzyme A -> NADP+ + 3,7-Decadienoyl Coenzyme A  (mitochondria)
   Genes: DECR1
   Evidence: PMID 7818482

128. Isomerization (C10:2), Mitochondrial (MAR04988)
   3,7-Decadienoyl Coenzyme A -> 2,7-Decadienoyl Coenzyme A  (mitochondria)
   Genes: ECI1
   Evidence: PMID 15351645

129. Fatty Acid Beta Oxidation (C10:2->C8:1), Mitochondrial (MAR04984)
   CoA + H2O + NAD+ + 2,7-Decadienoyl Coenzyme A -> acetyl-CoA + H+ + NADH + 5-Octenoyl Coenzyme A  (mitochondria)
   Genes: ECHS1 and HADH and ACAA2
   Evidence: PMID 20195903, 20490924, 17143551

130. Fatty Acid Beta Oxidation (C8:1->C6:1), Mitochondrial (MAR06320)
   CoA + FAD + H2O + NAD+ + 5-Octenoyl Coenzyme A -> acetyl-CoA + FADH2 + H+ + NADH + 3-Hexenoyl Coenzyme A  (mitochondria)
   Genes: ACADM and ECHS1 and HADH and ACAA2
   Evidence: PMID 20195903, 20490924, 17143551

131. Isomerization (C6:1), Mitochondrial (MAR06281)
   3-Hexenoyl Coenzyme A -> (2E)-hexenoyl-CoA  (mitochondria)
   Genes: ECI1
   Evidence: PMID 15351645

132. Hydrolysis of 7, 10, 13-Hexadecatrienoylcoa to 7, 10, 13-Hexadecatrienoic Acid (MAR11740), EC 3.1.2.2
   H2O + 7,10,13-Hexadecatrienoyl Coenzyme A -> CoA + H+ + (Z,Z,Z)-7,10,13-Hexadecatrienoic Acid  (mitochondria)
   Genes: ACOT7 or ACOT8 or ACOT13 or ACOT2
   Evidence: PMID 11755680 Closed in the default model.

133. Beta Oxidation Fatty Acid (MAR00784), EC 4.2.1.74
   5 CoA + 4 FAD + 5 H2O + 5 NAD+ + oleoyl-CoA -> 5 acetyl-CoA + 4 FADH2 + 5 H+ + 5 NADH + octanoyl-CoA  (mitochondria)
   Genes: ACADM or ACADS

134. Fatty-Acid- Coenzyme A Ligase (MAR00740), EC 6.2.1.3
   ATP + CoA + Phytanate <-> AMP + phytanoyl-CoA + PPi  (cytosol)
   Genes: SLC27A2

135. Fatty-Acid- Coenzyme A Ligase (Butanoate), Mitochondrial (MAR00742), EC 6.2.1.2
   ATP + CoA + butyrate -> AMP + butyryl-CoA + PPi  (mitochondria)
   Genes: ACSM1
   Evidence: PMID 11470804, 3297476

136. Beta Oxidation of Long Chain Fatty Acid (Odd Chain) (MAR00774), EC 1.3.99.3
   7 CoA + 7 FAD + 7 H2O + heptadecanoyl-CoA + 7 NAD+ -> 7 acetyl-CoA + 7 FADH2 + 7 H+ + 7 NADH + propanoyl-CoA  (mitochondria)
   Genes: ACADM
   Evidence: PMID 2565344

137. Beta Oxidation of Fatty Acid (MAR00785), EC 4.2.1.74
   5 CoA + 3 FAD + 5 H2O + linoleoyl-CoA + 5 NAD+ -> 5 acetyl-CoA + 3 FADH2 + 5 H+ + 5 NADH + octanoyl-CoA  (mitochondria)
   Genes: ACADM or ACADS

138. Beta Oxidation of Fatty Acid (MAR00788), EC 4.2.1.74
   (6Z,9Z)-octadecadienoyl-CoA + 5 CoA + 3 FAD + 5 H2O + 5 NAD+ -> 5 acetyl-CoA + 3 FADH2 + 5 H+ + 5 NADH + octanoyl-CoA  (mitochondria)
   Genes: ACADM or ACADS

139. Beta Oxidation of Long Chain Fatty Acid (MAR00869), EC 4.2.1.74
   CoA + eicosanoyl-CoA + FAD + H2O + NAD+ -> acetyl-CoA + FADH2 + H+ + NADH + stearoyl-CoA  (mitochondria)
   Genes: ACADM or ACADS

140. Beta Oxidation of Long Chain Fatty Acid (MAR00776), EC 1.3.99.3
   CoA + FAD + H2O + NAD+ + stearoyl-CoA -> acetyl-CoA + FADH2 + H+ + NADH + palmitoyl-CoA  (mitochondria)
   Genes: ACADM or ACADS
   Evidence: PMID 2565344, 3035565

141. Beta Oxidation of Long Chain Fatty Acid (MAR00756), EC 1.3.99.3
   7 CoA + 7 FAD + 7 H2O + 7 NAD+ + palmitoyl-CoA -> 8 acetyl-CoA + 7 FADH2 + 7 H+ + 7 NADH  (mitochondria)
   Genes: ACADM or ACADS
   Evidence: PMID 2565344, 3035565

142. Beta Oxidation of Long Chain Fatty Acid (MAR00757), EC 4.2.1.74
   4 CoA + 4 FAD + 4 H2O + 4 NAD+ + palmitoyl-CoA -> 4 acetyl-CoA + 4 FADH2 + 4 H+ + 4 NADH + octanoyl-CoA  (mitochondria)
   Genes: ACADM or ACADS

143. Palmitoyl Coenzyme A:Oxygen 2-Oxidoreductase (MAR02035), EC 1.3.99.3
   palmitoyl-CoA + ubiquinone -> (2E)-hexadecenoyl-CoA + ubiquinol  (mitochondria)
   Genes: ACADVL or ACOX3 or ACADL or ACADM or ACOX1
   Evidence: PMID 17603022, 1774065, 3597357, 6240978, 7876265 Closed in the default model.

144. Fatty Acid Beta Oxidation (C16->C14), Mitochondrial (MAR05325)
   CoA + FAD + H2O + NAD+ + palmitoyl-CoA -> acetyl-CoA + FADH2 + H+ + myristoyl-CoA + NADH  (mitochondria)
   Genes: ACADVL and HADHA and HADHB
   Evidence: PMID 20195903, 20490924, 17143551

145. Beta Oxidation of Long Chain Fatty Acid (MAR00752), EC 1.3.99.3
   6 CoA + 6 FAD + 6 H2O + myristoyl-CoA + 6 NAD+ -> 7 acetyl-CoA + 6 FADH2 + 6 H+ + 6 NADH  (mitochondria)
   Genes: ACADM or ACADS
   Evidence: PMID 2565344

146. Trans-Tetradec-2-Enoyl Coenzyme A Reductase (MAR02183), EC 1.3.1.38
   myristoyl-CoA + NADP+ -> (2E)-tetradecenoyl-CoA + H+ + NADPH  (mitochondria)
   Genes: PECR or MECR
   Evidence: PMID 12654921 Closed in the default model.

147. Acyl-CoA Oxidase (MAR02370), EC 1.3.3.6
   myristoyl-CoA + ubiquinone -> (2E)-tetradecenoyl-CoA + ubiquinol  (mitochondria)
   Genes: ACOX3 or ACOX1
   Evidence: PMID 17603022, 1774065, 3597357, 6240978, 7876265

148. Fatty Acid Beta Oxidation (C14->C12), Mitochondrial (MAR05179)
   CoA + FAD + H2O + myristoyl-CoA + NAD+ -> acetyl-CoA + FADH2 + H+ + lauroyl-CoA + NADH  (mitochondria)
   Genes: ACADVL and HADHA and HADHB
   Evidence: PMID 20195903, 20490924, 17143551

149. Trans-Dodec-2-Enoyl Coenzyme A Reductase (MAR02149), EC 1.3.1.38
   lauroyl-CoA + NADP+ -> (2E)-dodecenoyl-CoA + H+ + NADPH  (mitochondria)
   Genes: PECR or MECR
   Evidence: PMID 12654921 Closed in the default model.

150. Acyl-CoA Oxidase (MAR02367), EC 1.3.3.6
   lauroyl-CoA + ubiquinone -> (2E)-dodecenoyl-CoA + ubiquinol  (mitochondria)
   Genes: ACOX3 or ACOX1
   Evidence: PMID 17603022, 1774065, 3597357, 6240978, 7876265

151. Fatty Acid Beta Oxidation (C12->C10), Mitochondrial (MAR05095)
   CoA + FAD + H2O + lauroyl-CoA + NAD+ -> acetyl-CoA + decanoyl-CoA + FADH2 + H+ + NADH  (mitochondria)
   Genes: ACADM and ECHS1 and HADH and ACAA2
   Evidence: PMID 20195903, 20490924, 17143551

152. Trans-Dec-2-Enoyl Coenzyme A Reductase (MAR02187), EC 1.3.1.38
   decanoyl-CoA + NADP+ -> (2E)-decenoyl-CoA + H+ + NADPH  (mitochondria)
   Genes: PECR or MECR
   Evidence: PMID 12654921 Closed in the default model.

153. Fatty Acid Beta Oxidation (C10:1->C8), Mitochondrial (MAR04967)
   (2E)-decenoyl-CoA + CoA + H2O + NAD+ -> acetyl-CoA + H+ + NADH + octanoyl-CoA  (mitochondria)
   Genes: ECHS1 and HADH and ACAA2
   Evidence: PMID 20195903, 20490924, 17143551

154. Acyl-CoA Oxidase (MAR02373), EC 1.3.3.6
   decanoyl-CoA + ubiquinone -> (2E)-decenoyl-CoA + ubiquinol  (mitochondria)
   Genes: ACOX3 or ACOX1
   Evidence: PMID 17603022, 1774065, 3597357, 6240978, 7876265

155. Fatty Acid Beta Oxidation (C10->Ohc10), Mitochondrial (MAR05019)
   decanoyl-CoA + FAD + H2O -> (S)-hydroxydecanoyl-CoA + FADH2  (mitochondria)
   Genes: ACADM and ECHS1
   Evidence: PMID 1730577, 1912723, 7318031

156. Transport of (S)-3-Hydroxydecanoyl Coenzyme A from Mitochondria into the Cytosol (MAR06487)
   (S)-hydroxydecanoyl-CoA [mitochondria] <-> (S)-hydroxydecanoyl-CoA [cytosol]
   Genes: DBI
   Evidence: PMID 20511713, 11859412, 16908521, 8001684

157. Fatty Acid Beta Oxidation (C10->C8), Mitochondrial (MAR05024)
   CoA + decanoyl-CoA + FAD + H2O + NAD+ -> acetyl-CoA + FADH2 + H+ + NADH + octanoyl-CoA  (mitochondria)
   Genes: ACADM and ECHS1 and HADH and ACAA2
   Evidence: PMID 20195903, 20490924, 17143551

158. Fatty Acid Beta Oxidation (C12->Ohc12), Mitochondrial (MAR05098)
   FAD + H2O + lauroyl-CoA -> (S)-3-hydroxydodecanoyl-CoA + FADH2  (mitochondria)
   Genes: ACADM and ECHS1
   Evidence: PMID 1730577

159. Transport of (S)-3-Hydroxydodecanoyl Coenzyme A from Mitochondria into the Cytosol (MAR06489)
   (S)-3-hydroxydodecanoyl-CoA [mitochondria] <-> (S)-3-hydroxydodecanoyl-CoA [cytosol]
   Genes: DBI
   Evidence: PMID 20511713, 11859412, 16908521, 8001684

160. Fatty Acid Beta Oxidation (C14->C14Oh), Mitochondrial (MAR05181)
   FAD + H2O + myristoyl-CoA -> (S)-3-hydroxytetradecanoyl-CoA + FADH2  (mitochondria)
   Genes: ACADVL and HADHA
   Evidence: PMID 11427448